leucine synthesis in Arabidopsis thaliana
Subsystem of Arnold2014 (HAHerrmann/FluxSamplingComparison), a genome-scale metabolic model of Arabidopsis thaliana. It holds 6 reactions and 14 genes.

- H2O, water + Acetyl-Coenzyme A + 3-Methyl-2-oxobutanoate => H+, proton + CoA + 2-Isopropylmalate in the chloroplast. 2-IPM synthase (EC 2.3.3.13), encoded by 2*(MAML-4) or 4*(IMS1).
- 2-Isopropylmalate => H2O, water + 2-Isopropylmaleate in the chloroplast. 3-IPM dehydratase (EC 4.2.1.33), encoded by (AT2G43090 or IPMI2 or IPMI1) and IIL1.
- H2O, water + 2-Isopropylmaleate => 3-Isopropylmalate in the chloroplast. 3-IPM dehydratase (EC 4.2.1.33), encoded by (AT2G43090 or IPMI2 or IPMI1) and IIL1.
- NAD+ + 3-Isopropylmalate => H+, proton + NADH + 2-Isopropyl-3-oxosuccinate in the chloroplast. 3-IPM dehydrogenase (EC 1.1.1.85), encoded by IMD2 or IMD1 or IMD3.
- H+, proton + 2-Isopropyl-3-oxosuccinate => CO2, carbon dioxide + 4-Methyl-2-oxopentanoate in the chloroplast. spontaneous, no gene assigned.
- Glutamate + 4-Methyl-2-oxopentanoate <=> alpha-Ketoglutarate, 2-Oxoglutarate + Leucine in the chloroplast. B.-chain-aa transaminase (EC 2.6.1.42), encoded by BCAT3 or BCAT-2 or ATBCAT-5.

Genes: 2*, MAML-4, 4*, IMS1, AT2G43090, IPMI2, IPMI1, IIL1, IMD2, IMD1, IMD3, BCAT3, BCAT-2, ATBCAT-5